A KEGG organism pathway
Organism: Brettanomyces bruxellensis (Eukaryotes > Fungi > Ascomycetes > Pichiomycetes)
Derived from the reference map by orthology, which does not show that the pathway is active here.

Reaction sequence 1:
1. Pyruvate => (S)-2-Acetolactate. (S)-2-Acetolactate + CO2 <=> 2 Pyruvate (R00226, EC 2.2.1.6). Catalysed by acetolactate synthase I/II/III large subunit: ILV2 (BRETT_001119); acetolactate synthase I/III small subunit: ILV6 (BRETT_001948).
2. (S)-2-Acetolactate <=> 3-Hydroxy-3-methyl-2-oxobutanoic acid (R05071, EC 1.1.1.86). Catalysed by ketol-acid reductoisomerase: ILV5 (BRETT_002846).
3. 3-Hydroxy-3-methyl-2-oxobutanoic acid => (R)-2,3-Dihydroxy-3-methylbutanoate. (R)-2,3-Dihydroxy-3-methylbutanoate + NADP+ <=> 3-Hydroxy-3-methyl-2-oxobutanoic acid + NADPH + H+ (R04440, EC 1.1.1.86). Catalysed by ketol-acid reductoisomerase: ILV5.
  Alternative to steps 2-3: (S)-2-Acetolactate => (R)-2,3-Dihydroxy-3-methylbutanoate. (R)-2,3-Dihydroxy-3-methylbutanoate + NADP+ <=> (S)-2-Acetolactate + NADPH + H+ (R04439, EC 1.1.1.86). Catalysed by ketol-acid reductoisomerase: ILV5.
4. (R)-2,3-Dihydroxy-3-methylbutanoate => 3-Methyl-2-oxobutanoic acid. (R)-2,3-Dihydroxy-3-methylbutanoate <=> 3-Methyl-2-oxobutanoic acid + H2O (R04441, EC 4.2.1.9). Catalysed by dihydroxy-acid dehydratase: ILV3 (BRETT_004123).
5. 3-Methyl-2-oxobutanoic acid <=> L-Valine. L-Valine + 2-Oxoglutarate <=> 3-Methyl-2-oxobutanoic acid + L-Glutamate (R01214, EC 2.6.1.42). Catalysed by branched-chain amino acid aminotransferase: BAT1 (BRETT_004300).
6. New starting compound: 2-Oxobutanoate => (S)-2-Aceto-2-hydroxybutanoate. Pyruvate + 2-Oxobutanoate <=> (S)-2-Aceto-2-hydroxybutanoate + CO2 (R08648, EC 2.2.1.6). Catalysed by acetolactate synthase I/II/III large subunit: ILV2; acetolactate synthase I/III small subunit: ILV6.
7. (S)-2-Aceto-2-hydroxybutanoate <=> (R)-3-Hydroxy-3-methyl-2-oxopentanoate (R05069, EC 1.1.1.86). Catalysed by ketol-acid reductoisomerase: ILV5.
8. (R)-3-Hydroxy-3-methyl-2-oxopentanoate => (R)-2,3-Dihydroxy-3-methylpentanoate. (R)-2,3-Dihydroxy-3-methylpentanoate + NADP+ <=> (R)-3-Hydroxy-3-methyl-2-oxopentanoate + NADPH + H+ (R05068, EC 1.1.1.86). Catalysed by ketol-acid reductoisomerase: ILV5.
9. (R)-2,3-Dihydroxy-3-methylpentanoate => (S)-3-Methyl-2-oxopentanoic acid. (R)-2,3-Dihydroxy-3-methylpentanoate <=> (S)-3-Methyl-2-oxopentanoic acid + H2O (R05070, EC 4.2.1.9). Catalysed by dihydroxy-acid dehydratase: ILV3.
10. (S)-3-Methyl-2-oxopentanoic acid <=> L-Isoleucine. L-Isoleucine + 2-Oxoglutarate <=> (S)-3-Methyl-2-oxopentanoic acid + L-Glutamate (R02199, EC 2.6.1.42). Catalysed by branched-chain amino acid aminotransferase: BAT1.

Reaction sequence 2:
1. Oxaloacetate + Acetyl-CoA => Citrate. Citrate + CoA <=> Acetyl-CoA + H2O + Oxaloacetate (R00351, EC 2.3.3.1). Catalysed by citrate synthase: BRETT_005274.
2. Citrate => Isocitrate. Citrate <=> cis-Aconitate + H2O (R01325, EC 4.2.1.3). Catalysed by aconitate hydratase: ACO1 (BRETT_002936). Then: Isocitrate <=> cis-Aconitate + H2O (R01900, EC 4.2.1.3). Catalysed by aconitate hydratase: ACO1. Alternatively: Citrate <=> Isocitrate (R01324, EC 4.2.1.3). Catalysed by aconitate hydratase: ACO1.
3. Isocitrate => 2-Oxoglutarate. Isocitrate + NADP+ <=> Oxalosuccinate + NADPH + H+ (R01899, EC 1.1.1.42). Catalysed by isocitrate dehydrogenase: IDP1_1 (BRETT_002318), IDP1_2 (BRETT_002661), IDP2 (BRETT_002662). Then: Oxalosuccinate <=> 2-Oxoglutarate + CO2 (R00268, EC 1.1.1.42). Catalysed by isocitrate dehydrogenase: IDP1_1, IDP1_2, IDP2. Alternatively: Isocitrate + NADP+ <=> 2-Oxoglutarate + CO2 + NADPH + H+ (R00267, EC 1.1.1.42). Catalysed by isocitrate dehydrogenase: IDP1_1, IDP1_2, IDP2. Alternatively: Isocitrate + NAD+ <=> 2-Oxoglutarate + CO2 + NADH + H+ (R00709, EC 1.1.1.41). Catalysed by isocitrate dehydrogenase (NAD+): IDH1 (BRETT_000860), IDH2 (BRETT_005073).

Reaction sequence 3:
1. L-Glutamate => N-Acetyl-L-glutamate. Acetyl-CoA + L-Glutamate <=> CoA + N-Acetyl-L-glutamate (R00259, EC 2.3.1.1). Catalysed by amino-acid N-acetyltransferase: BRETT_004229; glutamate N-acetyltransferase / amino-acid N-acetyltransferase: BRETT_003655.
2. N-Acetyl-L-glutamate => N-Acetyl-L-glutamate 5-phosphate. ATP + N-Acetyl-L-glutamate <=> ADP + N-Acetyl-L-glutamate 5-phosphate (R02649, EC 2.7.2.8). Catalysed by N-acetyl-gamma-glutamyl-phosphate reductase / acetylglutamate kinase: ARG5 (BRETT_004095).
3. N-Acetyl-L-glutamate 5-phosphate => N-Acetyl-L-glutamate 5-semialdehyde. N-Acetyl-L-glutamate 5-semialdehyde + Orthophosphate + NADP+ <=> N-Acetyl-L-glutamate 5-phosphate + NADPH + H+ (R03443, EC 1.2.1.38). Catalysed by N-acetyl-gamma-glutamyl-phosphate reductase / acetylglutamate kinase: ARG5.
4. N-Acetyl-L-glutamate 5-semialdehyde => N-Acetylornithine. N-Acetylornithine + 2-Oxoglutarate <=> N-Acetyl-L-glutamate 5-semialdehyde + L-Glutamate (R02283, EC 2.6.1.11). Catalysed by acetylornithine aminotransferase: ARG8 (BRETT_001605).
5. N-Acetylornithine => L-Ornithine. N-Acetylornithine + H2O <=> Acetate + L-Ornithine (R00669, EC 3.5.1.16). Catalysed by acetylornithine deacetylase: BRETT_003480. Alternatively: N-Acetylornithine + L-Glutamate <=> L-Ornithine + N-Acetyl-L-glutamate (R02282, EC 2.3.1.35). Catalysed by glutamate N-acetyltransferase / amino-acid N-acetyltransferase: BRETT_003655.

Reaction sequence 4:
1. 2-Oxoglutarate + Acetyl-CoA => (R)-2-Hydroxybutane-1,2,4-tricarboxylate. Acetyl-CoA + H2O + 2-Oxoglutarate <=> (R)-2-Hydroxybutane-1,2,4-tricarboxylate + CoA (R00271, EC 2.3.3.14). Catalysed by homocitrate synthase: LYS21_1 (BRETT_000905), LYS21_2 (BRETT_003395).
2. (R)-2-Hydroxybutane-1,2,4-tricarboxylate => (Z)-But-1-ene-1,2,4-tricarboxylate. (R)-2-Hydroxybutane-1,2,4-tricarboxylate <=> (Z)-But-1-ene-1,2,4-tricarboxylate + H2O (R03444, EC 4.2.1.-). Catalysed by homoaconitase: ACO2 (BRETT_001582).
3. (Z)-But-1-ene-1,2,4-tricarboxylate => Homoisocitrate. Homoisocitrate <=> (Z)-But-1-ene-1,2,4-tricarboxylate + H2O (R04371, EC 4.2.1.36). Catalysed by homoaconitate hydratase: LYS4 (BRETT_004628).
4. Homoisocitrate => 2-Oxoadipate. Homoisocitrate + NAD+ <=> 2-Oxoadipate + CO2 + NADH + H+ (R01934, EC 1.1.1.87). Catalysed by homoisocitrate dehydrogenase: LYS12 (BRETT_002820).

Reaction sequence 5:
1. 3-Methyl-2-oxobutanoic acid + Acetyl-CoA => alpha-Isopropylmalate. alpha-Isopropylmalate + CoA <=> Acetyl-CoA + 3-Methyl-2-oxobutanoic acid + H2O (R01213, EC 2.3.3.13). Catalysed by 2-isopropylmalate synthase: LEU4 (BRETT_000888), BRETT_001645.
2. alpha-Isopropylmalate => (2R,3S)-3-Isopropylmalate. alpha-Isopropylmalate <=> 2-Isopropylmaleate + H2O (R03968, EC 4.2.1.33). Catalysed by 3-isopropylmalate dehydratase: LEU1 (BRETT_004196). Then: (2R,3S)-3-Isopropylmalate <=> 2-Isopropylmaleate + H2O (R04001, EC 4.2.1.33). Catalysed by 3-isopropylmalate dehydratase: LEU1.
3. (2R,3S)-3-Isopropylmalate => 4-Methyl-2-oxopentanoate. (2R,3S)-3-Isopropylmalate + NAD+ <=> (2S)-2-Isopropyl-3-oxosuccinate + NADH + H+ (R04426, EC 1.1.1.85). Catalysed by 3-isopropylmalate dehydrogenase: LEU2 (BRETT_003340). Then: 4-Methyl-2-oxopentanoate + CO2 <=> (2S)-2-Isopropyl-3-oxosuccinate (R01652). Non-enzymatic.

Further reactions:
  D-erythro-3-Methylmalate => 2-Oxobutanoate. 2-Oxobutanoate + CO2 + NADH + H+ <=> D-erythro-3-Methylmalate + NAD+ (R00994, EC 1.1.1.85). Catalysed by 3-isopropylmalate dehydrogenase: LEU2.
  L-Aspartate => 4-Phospho-L-aspartate. ATP + L-Aspartate <=> ADP + 4-Phospho-L-aspartate (R00480, EC 2.7.2.4). Catalysed by aspartate kinase: BRETT_003472.
  4-Phospho-L-aspartate => L-Aspartate 4-semialdehyde. L-Aspartate 4-semialdehyde + Orthophosphate + NADP+ <=> 4-Phospho-L-aspartate + NADPH + H+ (R02291, EC 1.2.1.11). Catalysed by aspartate-semialdehyde dehydrogenase: HOM2 (BRETT_003663).
  2-Oxoglutarate <=> L-Glutamate. L-Alanine + 2-Oxoglutarate <=> Pyruvate + L-Glutamate (R00258, EC 2.6.1.2). Catalysed by alanine transaminase: BRETT_000330.
  Links 2-Oxoglutarate + L-Phenylalanine and L-Glutamate + Phenylpyruvate. L-Phenylalanine + 2-Oxoglutarate <=> Phenylpyruvate + L-Glutamate (R00694, EC 2.6.1.1, 2.6.1.5, 2.6.1.57). Catalysed by aromatic amino acid aminotransferase I / 2-aminoadipate transaminase: BRETT_001037, BRETT_003919; aspartate aminotransferase, cytoplasmic: BRETT_001787; aspartate aminotransferase, mitochondrial: BRETT_003118.
  Links 2-Oxoglutarate + L-Tyrosine and L-Glutamate + 3-(4-Hydroxyphenyl)pyruvate. L-Tyrosine + 2-Oxoglutarate <=> 3-(4-Hydroxyphenyl)pyruvate + L-Glutamate (R00734, EC 2.6.1.1, 2.6.1.5, 2.6.1.57). Catalysed by aromatic amino acid aminotransferase I / 2-aminoadipate transaminase: BRETT_001037, BRETT_003919; aspartate aminotransferase, cytoplasmic: BRETT_001787; aspartate aminotransferase, mitochondrial: BRETT_003118.
  2-Oxoglutarate => Succinyl-CoA. 2-Oxoglutarate + CoA + NAD+ <=> Succinyl-CoA + CO2 + NADH + H+ (R08549, EC 1.2.1.105). Catalysed by 2-oxoglutarate dehydrogenase E1 component: KGD1 (BRETT_000526); dihydrolipoyl dehydrogenase: LPD1 (BRETT_004930); 2-oxoglutarate dehydrogenase E2 component (dihydrolipoamide succinyltransferase): KGD2 (BRETT_002930).
  Homoisocitrate => Oxaloglutarate. Homoisocitrate + NAD+ <=> Oxaloglutarate + NADH + H+ (R04862, EC 1.1.1.87). Catalysed by homoisocitrate dehydrogenase: LYS12.
  Oxaloglutarate => 2-Oxoadipate. Oxaloglutarate <=> 2-Oxoadipate + CO2 (R01936, EC 1.1.1.87). Catalysed by homoisocitrate dehydrogenase: LYS12.
  2-Oxoadipate => Glutaryl-CoA. 2-Oxoadipate + CoA + NAD+ <=> Glutaryl-CoA + CO2 + NADH + H+ (R01933, EC 1.2.1.-). Catalysed by dihydrolipoyl dehydrogenase: LPD1; 2-oxoglutarate dehydrogenase E2 component (dihydrolipoamide succinyltransferase): KGD2.
  2-Oxoadipate <=> L-2-Aminoadipate. L-2-Aminoadipate + 2-Oxoglutarate <=> 2-Oxoadipate + L-Glutamate (R01939, EC 2.6.1.39). Catalysed by aromatic amino acid aminotransferase I / 2-aminoadipate transaminase: BRETT_001037, BRETT_003919.
  Pyruvate => Acetyl-CoA. Pyruvate + CoA + NAD+ <=> Acetyl-CoA + CO2 + NADH + H+ (R00209, EC 1.2.1.104). Catalysed by pyruvate dehydrogenase E1 component subunit alpha: PDA1 (BRETT_004654); pyruvate dehydrogenase E1 component subunit beta: PDB1 (BRETT_000926); dihydrolipoyl dehydrogenase: LPD1; pyruvate dehydrogenase E2 component (dihydrolipoyllysine-residue acetyltransferase): BRETT_002782.
  3-Methyl-2-oxobutanoic acid => 2-Methylpropanoyl-CoA. 3-Methyl-2-oxobutanoic acid + CoA + NAD+ <=> 2-Methylpropanoyl-CoA + CO2 + NADH + H+ (R01210, EC 1.2.1.25). Catalysed by dihydrolipoyl dehydrogenase: LPD1.
  2-Oxobutanoate <=> (S)-2-Aminobutanoate. (S)-2-Aminobutanoate + 2-Oxoglutarate <=> 2-Oxobutanoate + L-Glutamate (R10991, EC 2.6.1.42). Catalysed by branched-chain amino acid aminotransferase: BAT1.
  (S)-3-Methyl-2-oxopentanoic acid => (S)-2-Methylbutanoyl-CoA. (S)-3-Methyl-2-oxopentanoic acid + CoA + NAD+ <=> (S)-2-Methylbutanoyl-CoA + CO2 + NADH + H+ (R03171, EC 1.2.1.25). Catalysed by dihydrolipoyl dehydrogenase: LPD1.
  Oxaloacetate <=> L-Aspartate. L-Aspartate + 2-Oxoglutarate <=> Oxaloacetate + L-Glutamate (R00355, EC 2.6.1.1). Catalysed by aspartate aminotransferase, cytoplasmic: BRETT_001787; aspartate aminotransferase, mitochondrial: BRETT_003118.
  alpha-Isopropylmalate => (2R,3S)-3-Isopropylmalate. (2R,3S)-3-Isopropylmalate <=> alpha-Isopropylmalate (R10170, EC 4.2.1.33). Catalysed by 3-isopropylmalate dehydratase: LEU1.
  (2R,3S)-3-Isopropylmalate => 4-Methyl-2-oxopentanoate. (2R,3S)-3-Isopropylmalate + NAD+ <=> 4-Methyl-2-oxopentanoate + CO2 + NADH + H+ (R10052, EC 1.1.1.85). Catalysed by 3-isopropylmalate dehydrogenase: LEU2.
  4-Methyl-2-oxopentanoate <=> L-Leucine. L-Leucine + 2-Oxoglutarate <=> 4-Methyl-2-oxopentanoate + L-Glutamate (R01090, EC 2.6.1.42). Catalysed by branched-chain amino acid aminotransferase: BAT1.
  4-Methyl-2-oxopentanoate => 3-Methylbutanoyl-CoA. 4-Methyl-2-oxopentanoate + CoA + NAD+ <=> 3-Methylbutanoyl-CoA + CO2 + NADH + H+ (R01651, EC 1.2.1.25). Catalysed by dihydrolipoyl dehydrogenase: LPD1.
  L-Alanine <=> Pyruvate. L-Alanine + Glyoxylate <=> Pyruvate + Glycine (R00369, EC 2.6.1.44). Catalysed by alanine-glyoxylate transaminase / serine-glyoxylate transaminase / serine-pyruvate transaminase: BRETT_003209.
  Links 2-Oxo-5-methylthiopentanoic acid and Homomethionine. 2-Oxo-5-methylthiopentanoic acid + L-Amino acid <=> Homomethionine + 2-Oxo acid (R08622, EC 2.6.1.-). Catalysed by branched-chain amino acid aminotransferase: BAT1.
  Links 2-Oxo-6-methylthiohexanoic acid and Dihomomethionine. 2-Oxo-6-methylthiohexanoic acid + L-Amino acid <=> Dihomomethionine + 2-Oxo acid (R08626, EC 2.6.1.-). Catalysed by branched-chain amino acid aminotransferase: BAT1.

This pathway is 2-Oxocarboxylic acid metabolism - Brettanomyces bruxellensis.
KEGG pathway bbrx01210
Class: Pathway map

2-Oxocarboxylic acids, also called 2-oxo acids and alpha-keto acids, are the most elementary set of metabolites that includes pyruvate (2-oxopropanoate), 2-oxobutanoate, oxaloacetate (2-oxosuccinate) and 2-oxoglutarate. This diagram illustrates the architecture of chain extension and modification reaction modules for 2-oxocarboxylic acids. The chain extension module RM001 is a tricarboxylic pathway where acetyl-CoA derived carbon is used to extend the chain length by one. The chain modification modules RM002 (including RM032) and RM033, together with a reductive amination step (RC00006 or RC00036), generate basic and branched-chain amino acids, respectively. The modification module RM030 is used in the biosynthesis of glucosinolates, a class of plant secondary metabolites, for conversion to oxime followed by addition of thio-glucose moiety. Furthermore, the chain extension from 2-oxoadipate to 2-oxosuberate is followed by coenzyme B biosynthesis in methonogenic archaea.

Modules complete in this genome:
  Valine/isoleucine biosynthesis, pyruvate => valine / 2-oxobutanoate => isoleucine (M00019)
  Ornithine biosynthesis, glutamate => ornithine (M00028)
  Citrate cycle, first carbon oxidation, oxaloacetate => 2-oxoglutarate (M00010)
  Citrate cycle, second carbon oxidation, 2-oxoglutarate => oxaloacetate (M00011)
  Lysine biosynthesis, 2-oxoglutarate => 2-oxoadipate (M00433)
  Leucine biosynthesis, 2-oxoisovalerate => 2-oxoisocaproate (M00432)
  Pyruvate oxidation, pyruvate => acetyl-CoA (M00307)
